Pathway: Riboflavin metabolism - Wolbachia endosymbiont of Folsomia candida
KEGG pathway weo00740
Organism: Wolbachia endosymbiont of Folsomia candida (Prokaryotes > Bacteria > Alphaproteobacteria > Wolbachia)
The steps and any description are KEGG's general ones. This genome's genes are matched to them by orthology.
Class: Metabolism > Metabolism of cofactors and vitamins

Riboflavin biosynthesis, plants and bacteria, GTP => riboflavin/FMN/FAD (module M00125, partly present):
(1) GTP => 2,5-Diamino-6-(5-phospho-D-ribosylamino)pyrimidin-4(3H)-one. GTP + 4 H2O <=> Formate + 2,5-Diamino-6-(5-phospho-D-ribosylamino)pyrimidin-4(3H)-one + 2 Orthophosphate (R00425, EC 3.5.4.25). Catalysed by GTP cyclohydrolase II: ASM33_01315.
(2) 2,5-Diamino-6-(5-phospho-D-ribosylamino)pyrimidin-4(3H)-one => 5-Amino-6-(5'-phosphoribosylamino)uracil. 2,5-Diamino-6-(5-phospho-D-ribosylamino)pyrimidin-4(3H)-one + H2O <=> 5-Amino-6-(5'-phosphoribosylamino)uracil + Ammonia (R03459, EC 3.5.4.26). Catalysed by diaminohydroxyphosphoribosylaminopyrimidine deaminase / 5-amino-6-(5-phosphoribosylamino)uracil reductase: ribD (ASM33_02320).
(3) 5-Amino-6-(5'-phosphoribosylamino)uracil => 5-Amino-6-(5'-phospho-D-ribitylamino)uracil. 5-Amino-6-(5'-phospho-D-ribitylamino)uracil + NADP+ <=> 5-Amino-6-(5'-phosphoribosylamino)uracil + NADPH + H+ (R03458, EC 1.1.1.193). Catalysed by diaminohydroxyphosphoribosylaminopyrimidine deaminase / 5-amino-6-(5-phosphoribosylamino)uracil reductase: ribD.
(4) 5-Amino-6-(5'-phospho-D-ribitylamino)uracil => 5-Amino-6-(1-D-ribitylamino)uracil. Reaction R07280. No gene is listed for this step.
(5) New starting compound: D-Ribulose 5-phosphate => L-3,4-Dihydroxybutan-2-one 4-phosphate. D-Ribulose 5-phosphate <=> L-3,4-Dihydroxybutan-2-one 4-phosphate + Formate (R07281, EC 4.1.99.12). Catalysed by 3,4-dihydroxy 2-butanone 4-phosphate synthase: ribB (ASM33_01495).
(6) 5-Amino-6-(1-D-ribitylamino)uracil + L-3,4-Dihydroxybutan-2-one 4-phosphate => 6,7-Dimethyl-8-(D-ribityl)lumazine. 5-Amino-6-(1-D-ribitylamino)uracil + L-3,4-Dihydroxybutan-2-one 4-phosphate <=> 6,7-Dimethyl-8-(D-ribityl)lumazine + 2 H2O + Orthophosphate (R04457, EC 2.5.1.78). Catalysed by 6,7-dimethyl-8-ribityllumazine synthase: ASM33_05730.
(7) 6,7-Dimethyl-8-(D-ribityl)lumazine => Riboflavin. 2 6,7-Dimethyl-8-(D-ribityl)lumazine <=> Riboflavin + 5-Amino-6-(1-D-ribitylamino)uracil (R00066, EC 2.5.1.9). Catalysed by riboflavin synthase: ASM33_04435.
(8) Riboflavin => FMN. ATP + Riboflavin <=> ADP + FMN (R00549, EC 2.7.1.26). Catalysed by riboflavin kinase / FMN adenylyltransferase: ASM33_02880.
(9) FMN => FAD. ATP + FMN <=> Diphosphate + FAD (R00161, EC 2.7.7.2). Catalysed by riboflavin kinase / FMN adenylyltransferase: ASM33_02880.

Further reactions:
Dimethylallyl phosphate + Reduced FMN => Prenylated FMNH2. Dimethylallyl phosphate + Reduced FMN <=> Prenylated FMNH2 + Orthophosphate (R11225, EC 2.5.1.129). Catalysed by flavin prenyltransferase: ASM33_02960.
